One subsystem of BiGGr 562_29033, a genome-scale metabolic model of Escherichia coli (genome 562.29033): 39 reactions and 21 genes.
The model file names no subsystems; reactions are grouped by the subsystem or pathway that their identifiers have in BiGG, VMH, KEGG or MetaCyc, so a group may be only a fragment of its pathway.

- guanine [extracellular space] <-> guanine [periplasm]. Guanine transport via diffusion (extracellular to periplasm), encoded by IHPHHPKO_01196.
- inosine [extracellular space] <-> inosine [periplasm]. inosine transport via diffusion (extracellular to periplasm), encoded by IHPHHPKO_01196.
- maltose [extracellular space] -> maltose [periplasm]. maltoseMaltotriose transport via diffusion (extracellular to periplasm) irreversible, encoded by IHPHHPKO_00296.
- 2'-deoxyuridine [extracellular space] <-> 2'-deoxyuridine [periplasm]. deoxyuridine transport via diffusion (extracellular to periplasm), encoded by IHPHHPKO_01196.
- aerobactinate(3-) [periplasm] + hydron [periplasm] -> aerobactinate(3-) [extracellular space] + hydron [cytosol]. aerobactin secretion (to extracellular), no gene assigned.
- uridine [extracellular space] <-> uridine [periplasm]. uridine transport via diffusion (extracellular to periplasm), encoded by IHPHHPKO_01196.
- ferroheme b(2-) [periplasm] -> ferroheme b(2-) [extracellular space]. protoheme transport irreversible out via diffusion (periplasm to extracellular), no gene assigned.
- dodecanoate [extracellular space] -> dodecanoate [periplasm]. Fatty acid (dodecanoate) transport via facilitated irreversible diffusion (extracellular to periplasm), encoded by IHPHHPKO_03215.
- tetradecanoate [extracellular space] -> tetradecanoate [periplasm]. Tetradecanoate transport via facilitated irreversible diffusion (extracellular to periplasm), encoded by IHPHHPKO_03215.
- hexadecanoate [extracellular space] -> hexadecanoate [periplasm]. Hexadecanoate transport via facilitated irreversible diffusion (extracellular to periplasm), encoded by IHPHHPKO_03215.
- octadecanoate [extracellular space] -> octadecanoate [periplasm]. Octadecanoate transport via facilitated irreversible diffusion (extracellular to periplasm), encoded by IHPHHPKO_03215.
- oleate [extracellular space] -> oleate [periplasm]. Octadecenoate (n-C18:1) transport via facilitated irreversible diffusion (extracellular to periplasm), encoded by IHPHHPKO_03215.
- adenosine [extracellular space] <-> adenosine [periplasm]. adenosine transport via diffusion (extracellular to periplasm), encoded by IHPHHPKO_01196.
- 2'-deoxyadenosine [extracellular space] <-> 2'-deoxyadenosine [periplasm]. deoxyadenosine transport via diffusion (extracellular to periplasm), encoded by IHPHHPKO_01196.
- 2'-deoxycytidine [extracellular space] <-> 2'-deoxycytidine [periplasm]. deoxycytidine transport via diffusion (extracellular to periplasm), encoded by IHPHHPKO_01196.
- N-acetyl-beta-neuraminate [extracellular space] <-> N-acetyl-beta-neuraminate [periplasm]. N-acetylneuraminate transport via diffusion (extracellular to periplasm), encoded by IHPHHPKO_00684 or IHPHHPKO_01766 or IHPHHPKO_03087.
- copper(1+) [cytosol] + hydron [extracellular space] -> copper(1+) [extracellular space] + hydron [cytosol]. copper transport out via proton antiport, encoded by IHPHHPKO_01325 and IHPHHPKO_01327 and IHPHHPKO_01326 and IHPHHPKO_01328.
- myristoleate [extracellular space] -> myristoleate [periplasm]. Tetradecenoate transport via facilitated irreversible diffusion (extracellular to periplasm), encoded by IHPHHPKO_03215.
- palmitoleate [extracellular space] -> palmitoleate [periplasm]. Hexadecenoate transport via facilitated irreversible diffusion (extracellular to periplasm), encoded by IHPHHPKO_03215.
- myo-inositol hexakisphosphate(12-) [extracellular space] -> myo-inositol hexakisphosphate(12-) [periplasm]. myo-inositol phosphate transport via diffusion (extracellular to periplasm), no gene assigned.
- chloramphenicol [periplasm] + hydron [periplasm] -> chloramphenicol [extracellular space] + hydron [cytosol]. Chloramphenicol transport via TolC system, encoded by (IHPHHPKO_01247 and IHPHHPKO_03938 and IHPHHPKO_03332) or (IHPHHPKO_01247 and IHPHHPKO_03938 and IHPHHPKO_01246).
- hydron [periplasm] + minocycline zwitterion [periplasm] -> hydron [cytosol] + minocycline zwitterion [extracellular space]. Minocycline transport via TolC system, encoded by (IHPHHPKO_01247 and IHPHHPKO_03938 and IHPHHPKO_03332) or (IHPHHPKO_01247 and IHPHHPKO_03938 and IHPHHPKO_01246).
- doxorubicin [periplasm] + hydron [periplasm] -> doxorubicin [extracellular space] + hydron [cytosol]. Doxorubicin transport via TolC system, encoded by (IHPHHPKO_01247 and IHPHHPKO_03938 and IHPHHPKO_01246) or (IHPHHPKO_01247 and IHPHHPKO_03938 and IHPHHPKO_03332).
- hydron [periplasm] + tetracycline zwitterion [periplasm] -> hydron [cytosol] + tetracycline zwitterion [extracellular space]. Tetracycline transport via TolC system, encoded by (IHPHHPKO_01247 and IHPHHPKO_03938 and IHPHHPKO_03332) or (IHPHHPKO_01247 and IHPHHPKO_03938 and IHPHHPKO_01246).
- methane [extracellular space] <-> methane [periplasm]. Methane Transport(extracellular via diffusion), no gene assigned.
- 3-sulfopropanediol(1-) [extracellular space] <-> 3-sulfopropanediol(1-) [periplasm]. 2,3-dihydroxypropane 1-sulfonate transport via diffusion, encoded by IHPHHPKO_00129.
- 2-deoxy-D-glucopyranose [extracellular space] <-> 2-deoxy-D-glucopyranose [periplasm]. 2-Deoxy-D-glucose transport via diffusion (extracellular), encoded by IHPHHPKO_02226 or IHPHHPKO_01025 or IHPHHPKO_03087 or IHPHHPKO_01766.
- 6-sulfo-alpha-D-quinovose(1-) [extracellular space] <-> 6-sulfo-alpha-D-quinovose(1-) [periplasm]. sulphoquinovose transport via diffusion, encoded by IHPHHPKO_00129.
- cob(I)alamin(1-) [extracellular space] + hydron [periplasm] -> cob(I)alamin(1-) [periplasm] + hydron [cytosol]. Cob(1)alamin transport via ton system (extermal), encoded by IHPHHPKO_02126 and IHPHHPKO_03911 and IHPHHPKO_03912 and IHPHHPKO_00222.
- cobinamide [extracellular space] + hydron [periplasm] -> cobinamide [periplasm] + hydron [cytosol]. Cobinamide transport via ton system (extermal), encoded by IHPHHPKO_02126 and IHPHHPKO_03911 and IHPHHPKO_03912 and IHPHHPKO_00222.
- (2R,4S)-2-methyltetrahydrofuran-2,3,3,4-tetrol [extracellular space] <-> (2R,4S)-2-methyltetrahydrofuran-2,3,3,4-tetrol [periplasm]. Ai2 transport, outer membrane, encoded by IHPHHPKO_03087 or IHPHHPKO_01766 or IHPHHPKO_01025 or IHPHHPKO_02226.
- caesium(1+) [extracellular space] <-> caesium(1+) [periplasm]. cesium transport via diffusion, encoded by IHPHHPKO_01766 or IHPHHPKO_03087 or IHPHHPKO_01025 or IHPHHPKO_02226.
- cobamamide [extracellular space] + hydron [periplasm] -> cobamamide [periplasm] + hydron [cytosol]. Adenosylcobalimin transport via ton system (extermal), encoded by IHPHHPKO_02126 and IHPHHPKO_03911 and IHPHHPKO_03912 and IHPHHPKO_00222.
- methylphosphonate(1-) [extracellular space] <-> methylphosphonate(1-) [periplasm]. methylphosphonic acid transport via diffusion (extracellular to periplasm), encoded by IHPHHPKO_01766 or IHPHHPKO_01025 or IHPHHPKO_03087 or IHPHHPKO_02226.
- N-(4-aminobenzoyl)-L-glutamate [extracellular space] <-> N-(4-aminobenzoyl)-L-glutamate [periplasm]. p-aminobenzoyl glutamate transport via diffusion (extracellular to periplasm), encoded by IHPHHPKO_01025 or IHPHHPKO_02226 or IHPHHPKO_03087 or IHPHHPKO_01766.
- hydron [periplasm] + novobiocin [periplasm] -> hydron [cytosol] + novobiocin [extracellular space]. Novobiocin transport via TolC system, encoded by (IHPHHPKO_01247 and IHPHHPKO_03938 and IHPHHPKO_03332) or (IHPHHPKO_01247 and IHPHHPKO_03938 and IHPHHPKO_01246).
- novobiocin [extracellular space] <-> novobiocin [periplasm]. Novobiocin transport via diffusion (extracellular to periplasm), spontaneous (no gene).
- hydron [periplasm] + rifampicin [periplasm] -> hydron [cytosol] + rifampicin [extracellular space]. Rifampin transport via TolC system, encoded by (IHPHHPKO_01247 and IHPHHPKO_03938 and IHPHHPKO_01246) or (IHPHHPKO_01247 and IHPHHPKO_03938 and IHPHHPKO_03332).
- rifampicin [extracellular space] <-> rifampicin [periplasm]. Rifampin transport via diffusion (extracellular to periplasm), spontaneous (no gene).

Subsystem: Transport, Outer Membrane